One subsystem of Path2Models BMID000000140734, a genome-scale metabolic model of Sinorhizobium meliloti (strain AK83): 14 reactions and 32 genes.
The model assigns no subsystems; reactions are grouped by the KEGG pathway of their KEGG reaction, so a group may be only a fragment of its pathway. Arrows are two-way because the pipeline did not curate directions.

reaction | equation | compartment | EC | gene rule | PMID
O3-acetyl-L-serine:hydrogen-sulfide 2-amino-2-carboxyethyltransferase | acetate + L-cysteine zwitterion <=> O-acetyl-L-serine zwitterion + hydrogen sulfide | intracellular | 2.5.1.47, 2.5.1.49, 2.5.1.65, 4.2.99.8 | Sinme_1520 or Sinme_3670 or MetaCyc_GJDT_6926_MONOMER or MetaCyc_GJDT_1057_MONOMER or MetaCyc_GJDT_1545_MONOMER or MetaCyc_GJDT_3735_MONOMER | -
acetyl-CoA:L-serine O-acetyltransferase | CoA + O-acetyl-L-serine zwitterion <=> acetyl-CoA(4-) + L-serine | intracellular | 2.3.1.30 | Sinme_1286 or MetaCyc_GJDT_1305_MONOMER | -
O4-succinyl-L-homoserine:hydrogen sulfide S-(3-amino-3-carboxypropyl)transferase | O-succinyl-L-homoserinate(1-) + hydrogen sulfide <=> homocysteine zwitterion + succinate(2-) | intracellular | 2.5.1.-, 2.5.1.48, 4.2.99.9 | Sinme_0166 or MetaCyc_GJDT_168_MONOMER | -
hydrogen-sulfide:NADP+ oxidoreductase | 3 H2O + 3 NADP(+) + hydrogen sulfide <=> 3 H(+) + 3 NADPH + HSO(3)(-) | intracellular | 1.8.1.2, 1.8.2.2 | Sinme_1272 or MetaCyc_GJDT_1291_MONOMER | -
adenosine 3',5'-bisphosphate,sulfite:oxidized-thioredoxin oxidoreductase (3'-phosphoadenosine-5'-phosphosulfate -forming) | H(+) + thioredoxin disulfide + adenosine 3',5'-bisphosphate + HSO(3)(-) <=> thioredoxin + 3'-phosphoadenosine-5'-phosphosulfate | intracellular | 1.8.4.8 | Sinme_0654 or MetaCyc_GJDT_663_MONOMER | -
ATP:adenylylsulfate 3'-phosphotransferase | H(+) + 3'-phosphoadenosine-5'-phosphosulfate + ADP <=> adenosine 5'-phosphosulfate + ATP | intracellular | 2.7.1.25 | Sinme_4972 or Sinme_6330 or Sinme_2535 or Sinme_4971 or MetaCyc_GJDT_5038_MONOMER or MetaCyc_GJDT_6392_MONOMER | -
ATP:sulfate adenylyltransferase | H(+) + ATP + sulfate <=> diphosphate(3-) + adenosine 5'-phosphosulfate | intracellular | 2.7.7.4 | Sinme_0652 or Sinme_0653 or Sinme_4972 or Sinme_4973 or Sinme_6330 or Sinme_6331 or MetaCyc_GJDT_5039_MONOMER or MetaCyc_GJDT_6393_MONOMER or MetaCyc_GJDT_661_MONOMER or MetaCyc_GJDT_662_MONOMER | -
3'-Phospho-5'-adenylyl sulfate 3'-phosphohydrolase | H2O + 3'-phosphoadenosine-5'-phosphosulfate <=> adenosine 5'-phosphosulfate + phosphate | intracellular | 3.1.3.7 | Sinme_2535 or Sinme_4971 or Sinme_4972 or Sinme_6330 | -
ADP:sulfate adenylyltransferase | H(+) + sulfate + ADP <=> adenosine 5'-phosphosulfate + phosphate | intracellular | 2.7.7.5 | Sinme_0652 or Sinme_0653 or Sinme_4972 or Sinme_4973 or Sinme_6330 or Sinme_6331 | -
Adenylylsulfate sulfohydrolase | H2O + adenosine 5'-phosphosulfate <=> 2 H(+) + AMP + sulfate | intracellular | 3.6.2.1 | Sinme_0652 or Sinme_0653 or Sinme_4972 or Sinme_4973 or Sinme_6330 or Sinme_6331 | -
Sulfite:oxygen oxidoreductase | H2O + dioxygen + HSO(3)(-) <=> H(+) + hydrogen peroxide + sulfate | intracellular | 1.8.3.1 | MetaCyc_GJDT_6886_MONOMER or MetaCyc_GJDT_5373_MONOMER or MetaCyc_GJDT_2932_MONOMER | -
Hydrogen-sulfide:ferredoxin oxidoreductase | 8 H(+) + 3 reduced ferredoxin + HSO(3)(-) <=> 3 oxidized ferredoxin + 3 H2O + hydrogen sulfide | intracellular | 1.8.7.1 | Sinme_1272 | -
hydrogen-sulfide:acceptor oxidoreductase | 3 H2O + hydrogen sulfide + an oxidized electron acceptor <=> 6 H(+) + AH2 + HSO(3)(-) | intracellular | 1.8.99.1 | Sinme_1272 | -
Succinyl-CoA:L-homoserine O-succinyltransferase | CoA + O-succinyl-L-homoserinate(1-) <=> L-homoserine zwitterion + succinyl-CoA(5-) | intracellular | 2.3.1.46 | Sinme_3176 | -

Subsystem: Sulfur metabolism